ec042 (PaulineGHG/aucomana): S-adenosyl-L-methionine salvage I
Organism: an organism or community that the file does not name
4 reactions and 6 genes.

1. MTA/SAH nucleosidase (5'-methylthioadenosine nucleosidase) (ADENOSYLHOMOCYSTEINE-NUCLEOSIDASE-RXN)
   S-adenosyl-L-homocysteine + H2O => S-ribosyl-L-homocysteine + adenine  (cytosol)
   Genes: EC042_0159

2. S-ribosylhomocysteinase (RIBOSYLHOMOCYSTEINASE-RXN)
   S-ribosyl-L-homocysteine => L-homocysteine + autoinducer 2  (cytosol)
   Genes: EC042_2884

3. 5-methyltetrahydropteroyltriglutamate- homocysteine methyltransferase (HOMOCYSMET-RXN)
   5-methyltetrahydropteroyl tri-L-glutamate + L-homocysteine => tetrahydropteroyl tri-L-glutamate + L-methionine  (cytosol)
   Genes: (EC042_4381 and EC042_0756) or (EC042_4209)

4. S-adenosylmethionine synthetase (S-ADENMETSYN-RXN)
   ATP + H2O + L-methionine => S-adenosyl-L-methionine + phosphate + diphosphate  (cytosol)
   Genes: EC042_3149